One subsystem of BbigeminaBOND (maureencarey/paradigm), a genome-scale metabolic model of an organism or community that the file does not name: 3 reactions and 3 genes.
The model file names no subsystems; reactions are grouped by the subsystem or pathway that their identifiers have in BiGG, VMH, KEGG or MetaCyc, so a group may be only a fragment of its pathway.

1. Glutaryl-CoA synthetase, EC 6.2.1.6
   ATP + CoA + Glutarate -> ADP + Glutaryl-CoA mitochondria + Phosphate  (cytosol)
   Genes: BBBOND_0306870-t26_1-p1
   Rhea 14171, 14172; KEGG R02402; MetaNetX MNXR100212

2. 2 Oxoadipatelipoamde 2 oxidoreductase decarboxylating and acceptor succinylating, EC 1.2.4.2
   2 Oxoadipate + H+ + Lipoamide -> S-Glutaryldihydrolipoamide + CO2  (cytosol)
   Genes: BBBOND_0210130-t26_1-p1
   MetaNetX MNXR102246

3. Glutaryl CoAdihydrolipoamide S succinyltransferase, EC 2.3.1.61
   S-Glutaryldihydrolipoamide + CoA -> Dihydrolipoamide + Glutaryl-CoA mitochondria  (cytosol)
   Genes: BBBOND_0206910-t26_1-p1
   MetaNetX MNXR100213

Subsystem: Lysine metabolism